Pathway: Thiamine metabolism - Bacillus sp. E25
KEGG pathway baez00730
Organism: Bacillus sp. E25 (Prokaryotes > Bacteria > Bacilli > Bacillus)
Derived from the reference map by orthology, which does not show that the pathway is active here.
Class: Metabolism > Metabolism of cofactors and vitamins

## Thiamine salvage pathway, HMP/HET => TMP (module M00899, complete in this genome)
(1) 5-(2-Hydroxyethyl)-4-methylthiazole => 4-Methyl-5-(2-phosphooxyethyl)thiazole. ATP + 5-(2-Hydroxyethyl)-4-methylthiazole <=> ADP + 4-Methyl-5-(2-phosphooxyethyl)thiazole (R04448, EC 2.7.1.50). Catalysed by hydroxyethylthiazole kinase: DPQ26_02420.
(2) New starting compound: 4-Amino-5-hydroxymethyl-2-methylpyrimidine => 4-Amino-2-methyl-5-(phosphooxymethyl)pyrimidine. ATP + 4-Amino-5-hydroxymethyl-2-methylpyrimidine <=> ADP + 4-Amino-2-methyl-5-(phosphooxymethyl)pyrimidine (R03471, EC 2.7.1.49). Catalysed by hydroxymethylpyrimidine/phosphomethylpyrimidine kinase: thiD (DPQ26_04015).
(3) 4-Amino-2-methyl-5-(phosphooxymethyl)pyrimidine => 4-Amino-5-hydroxymethyl-2-methylpyrimidine diphosphate. ATP + 4-Amino-2-methyl-5-(phosphooxymethyl)pyrimidine <=> ADP + 4-Amino-5-hydroxymethyl-2-methylpyrimidine diphosphate (R04509, EC 2.7.4.7). Catalysed by hydroxymethylpyrimidine/phosphomethylpyrimidine kinase: thiD.
(4) 4-Amino-5-hydroxymethyl-2-methylpyrimidine diphosphate + 4-Methyl-5-(2-phosphooxyethyl)thiazole => Thiamin monophosphate. 4-Amino-5-hydroxymethyl-2-methylpyrimidine diphosphate + 4-Methyl-5-(2-phosphooxyethyl)thiazole <=> Diphosphate + Thiamin monophosphate (R03223, EC 2.5.1.3). Catalysed by thiamine-phosphate pyrophosphorylase: DPQ26_02425.

## Thiamine biosynthesis, prokaryotes, AIR (+ DXP/glycine) => TMP/TPP (module M00895, partly present)
(1) Sulfur-carrier protein => Adenylyl-[sulfur-carrier protein]. Sulfur-carrier protein + ATP <=> Adenylyl-[sulfur-carrier protein] + Diphosphate (R07459, EC 2.7.7.73). Catalysed by sulfur carrier protein ThiS adenylyltransferase: thiF (DPQ26_04010).
(2) Adenylyl-[sulfur-carrier protein] => Thiocarboxy-[sulfur-carrier protein]. [Enzyme]-S-sulfanylcysteine + Adenylyl-[sulfur-carrier protein] + Reduced acceptor <=> AMP + Thiocarboxy-[sulfur-carrier protein] + [Enzyme]-cysteine + Acceptor (R07461, EC 2.8.1.4). Catalysed by tRNA uracil 4-sulfurtransferase: thiI (DPQ26_26125).
(3) New starting compound: Glycine => Iminoglycine. Glycine + Oxygen <=> Iminoglycine + Hydrogen peroxide (R07463, EC 1.4.3.19). Catalysed by glycine oxidase: thiO (DPQ26_03995).
(4) 1-Deoxy-D-xylulose 5-phosphate + Iminoglycine + Thiocarboxy-[sulfur-carrier protein] => 2-[(2R,5Z)-2-Carboxy-4-methylthiazol-5(2H)-ylidene]ethyl phosphate. 1-Deoxy-D-xylulose 5-phosphate + Iminoglycine + Thiocarboxy-[sulfur-carrier protein] <=> 2-[(2R,5Z)-2-Carboxy-4-methylthiazol-5(2H)-ylidene]ethyl phosphate + Sulfur-carrier protein + 2 H2O (R10247, EC 2.8.1.10). Catalysed by thiazole synthase: DPQ26_04005.
(5) 2-[(2R,5Z)-2-Carboxy-4-methylthiazol-5(2H)-ylidene]ethyl phosphate <=> 2-(2-Carboxy-4-methylthiazol-5-yl)ethyl phosphate (R09977, EC 5.3.99.10). Catalysed by thiazole tautomerase (transcriptional regulator TenI): tenI (DPQ26_03990).
(6) New starting compound: Aminoimidazole ribotide => 4-Amino-2-methyl-5-(phosphooxymethyl)pyrimidine. Aminoimidazole ribotide + S-Adenosyl-L-methionine <=> 4-Amino-2-methyl-5-(phosphooxymethyl)pyrimidine + 5'-Deoxyadenosine + L-Methionine + Formate + CO (R03472, EC 4.1.99.17). Catalysed by phosphomethylpyrimidine synthase: thiC (DPQ26_29070).
(7) 4-Amino-2-methyl-5-(phosphooxymethyl)pyrimidine => 4-Amino-5-hydroxymethyl-2-methylpyrimidine diphosphate. Reaction R04509 (thiD), as in step 3 of module M00899.
(8) 4-Amino-5-hydroxymethyl-2-methylpyrimidine diphosphate + 2-(2-Carboxy-4-methylthiazol-5-yl)ethyl phosphate => Thiamin monophosphate. 4-Amino-5-hydroxymethyl-2-methylpyrimidine diphosphate + 2-(2-Carboxy-4-methylthiazol-5-yl)ethyl phosphate <=> Thiamin monophosphate + Diphosphate + CO2 (R10712, EC 2.5.1.3). Catalysed by thiamine-phosphate pyrophosphorylase: DPQ26_02425.
(9) Thiamin monophosphate => Thiamin diphosphate. Reaction R00617. No gene is listed for this step.

## Further reactions
  Thiamin monophosphate => Thiamine. Thiamin monophosphate + H2O <=> Thiamine + Orthophosphate (R02135, EC 3.1.3.1, 3.1.3.100). Catalysed by alkaline phosphatase: DPQ26_16330, DPQ26_24665; ribosome biogenesis GTPase / thiamine phosphate phosphatase: rsgA (DPQ26_10145), rsgA (DPQ26_22195).
  Thiamine => Thiamin diphosphate. ATP + Thiamine <=> AMP + Thiamin diphosphate (R00619, EC 2.7.6.2). Catalysed by thiamine pyrophosphokinase: DPQ26_22185.
  Thiamin diphosphate => Thiamin monophosphate. Thiamin diphosphate + H2O <=> Thiamin monophosphate + Orthophosphate (R00615, EC 3.6.1.-). Catalysed by ribosome biogenesis GTPase / thiamine phosphate phosphatase: rsgA.
  Thiamin diphosphate => Thiamin triphosphate. Thiamin diphosphate + ADP <=> Thiamin triphosphate + AMP (R11319, EC 2.7.4.3). Catalysed by adenylate kinase: DPQ26_00825.
  Thiamine => 4-Amino-5-hydroxymethyl-2-methylpyrimidine + 5-(2-Hydroxyethyl)-4-methylthiazole. Thiamine + H2O <=> 4-Amino-5-hydroxymethyl-2-methylpyrimidine + 5-(2-Hydroxyethyl)-4-methylthiazole + H+ (R02133, EC 3.5.99.2). Catalysed by thiaminase (transcriptional activator TenA): tenA (DPQ26_03970), tenA (DPQ26_14310).
  N-Formyl-4-amino-5-aminomethyl-2-methylpyrimidine => 4-Amino-5-aminomethyl-2-methylpyrimidine. N-Formyl-4-amino-5-aminomethyl-2-methylpyrimidine + H2O <=> 4-Amino-5-aminomethyl-2-methylpyrimidine + Formate (R11313, EC 3.5.1.-). Catalysed by formylaminopyrimidine deformylase: DPQ26_02720.
  4-Amino-5-aminomethyl-2-methylpyrimidine => 4-Amino-5-hydroxymethyl-2-methylpyrimidine. 4-Amino-5-aminomethyl-2-methylpyrimidine + H2O <=> 4-Amino-5-hydroxymethyl-2-methylpyrimidine + Ammonia (R09993, EC 3.5.99.2). Catalysed by thiaminase (transcriptional activator TenA): tenA.
  D-Glyceraldehyde 3-phosphate + Pyruvate => 1-Deoxy-D-xylulose 5-phosphate. Pyruvate + D-Glyceraldehyde 3-phosphate <=> 1-Deoxy-D-xylulose 5-phosphate + CO2 (R05636, EC 2.2.1.7). Catalysed by 1-deoxy-D-xylulose-5-phosphate synthase: DPQ26_23820.
  [Enzyme]-cysteine + L-Cysteine => [Enzyme]-S-sulfanylcysteine. [Enzyme]-cysteine + L-Cysteine <=> [Enzyme]-S-sulfanylcysteine + L-Alanine (R07460, EC 2.8.1.7). Catalysed by cysteine desulfurase: DPQ26_24920, DPQ26_25090, DPQ26_26130.

## Modules complete in this genome
  Thiamine salvage pathway, HMP/HET => TMP (M00899)
